CL_bin_11_pep (JianfengLiu1/Biohydrogen_GEMs_iMeta): Glycerophospholipid metabolism
Organism: an organism or community that the file does not name
6 reactions and 1 gene.
The model file names no subsystems; reactions are grouped by the subsystem or pathway that their identifiers have in BiGG, VMH, KEGG or MetaCyc, so a group may be only a fragment of its pathway.

- Sn-Glycero-3-phosphocholine + H2O -> Choline + Glycerol 3-phosphate + H+ in the cytosol. Glycerophosphodiester phosphodiesterase (Glycerophosphocholine) (EC 3.1.4.2, 3.1.4.46), encoded by CL_bin_11_GM000953.
- Sn-Glycero-3-phosphoethanolamine + H2O -> Ethanolamine + Glycerol 3-phosphate + H+ in the cytosol. Glycerophosphodiester phosphodiesterase (Glycerophosphoethanolamine) (EC 3.1.4.2, 3.1.4.46), encoded by CL_bin_11_GM000953.
- Glycerophosphoserine + H2O -> Glycerol 3-phosphate + H+ + L-Serine in the cytosol. Glycerophosphodiester phosphodiesterase (Glycerophosphoserine) (EC 3.1.4.46), encoded by CL_bin_11_GM000953.
- Glycerophosphoglycerol + H2O -> Glycerol 3-phosphate + Glycerol + H+ in the cytosol. Glycerophosphodiester phosphodiesterase (Glycerophosphoglycerol) (EC 3.1.4.46), encoded by CL_bin_11_GM000953.
- Sn-Glycero-3-phospho-1-inositol + H2O -> Glycerol 3-phosphate + H+ + Myo-Inositol in the cytosol. Glycerophosphodiester phosphodiesterase (Glycerophosphoinositol) (EC 3.1.4.44), encoded by CL_bin_11_GM000953.
- 5 H+ + 3 NADH + Sulfite -> 3 H2O + Hydrogen sulfide + 3 NAD+ in the cytosol. Sulfite reductase, no gene assigned.